EMBL GEMs Weissella cibaria CH2: Citric Acid Cycle
Organism: Weissella cibaria CH2
3 reactions and 2 genes.
The model file names no subsystems; reactions are grouped by the subsystem or pathway that their identifiers have in BiGG, VMH, KEGG or MetaCyc, so a group may be only a fragment of its pathway.

1. Fumarase (FUM), EC 4.2.1.2
   Fumarate + H2O <=> L-Malate  (cytosol)
   Genes: WP_043707959.1

2. 2 oxoglutarate decarboxylase (OXGDC), EC 4.1.1.71
   2-Oxoglutarate + H+ => CO2 + Succinic semialdehyde  (cytosol)
   Genes: WP_060654255.1

3. Succinyl-CoA synthetase (ADP-forming) (SUCOAS), EC 6.2.1.5
   ATP + CoA + Succinate <=> ADP + Phosphate + Succinyl-CoA  (cytosol)